Butanoate metabolism in Streptococcus agalactiae BSU96
Subsystem of AGORA2 Streptococcus agalactiae BSU96, a genome-scale metabolic model of Streptococcus agalactiae BSU96, version 2.01. It holds 5 reactions and 10 genes.

reaction | equation | compartment | EC | gene rule | PMID
acetolactate decarboxylase | (S)-2-Acetolactate + proton → (R)-Acetoin + Carbon dioxide | cytosol | 4.1.1.5 | SAG0105_RS115725 or WP_000005481.1 | -
acetoin dehydrogenase complex | (R)-Acetoin + Coenzyme A + Nicotinamide adenine dinucleotide ⇌ Acetaldehyde + Acetyl-CoA + proton + Nicotinamide adenine dinucleotide - reduced | cytosol | 2.3.1.190 | SAG0105_RS120350 and SAG0105_RS120355 and SAG0105_RS120340 and SAG0105_RS120345 | -
R R butanediol dehydrogenase | R R 2 3 Butanediol + Nicotinamide adenine dinucleotide ⇌ (R)-Acetoin + proton + Nicotinamide adenine dinucleotide - reduced | cytosol | 1.1.1.4 | SAG0105_RS120985 | -
acetoacetyl-CoA reductase reversible | Acetoacetyl-CoA + proton + Nicotinamide adenine dinucleotide phosphate - reduced → (S)-3-hydroxybutanoyl-CoA(4-) + Nicotinamide adenine dinucleotide phosphate | cytosol | - | (WP_000153121.1 or SAG0105_RS114165) or (WP_000153121.1 or SAG0105_RS114165) | -
succinate-semialdehyde dehydrogenase (NAD), reversible | Water + Nicotinamide adenine dinucleotide + Succinic semialdehyde ⇌ 2 proton + Nicotinamide adenine dinucleotide - reduced + Succinate | cytosol | 1.2.1.16, 1.2.1.24 | SAG0105_RS112715 | -